Transport, extracellular in an organism or community that the file does not name
Subsystem of ZS_bin_11_pep (JianfengLiu1/Biohydrogen_GEMs_iMeta), a genome-scale metabolic model of an organism or community that the file does not name. It holds 19 reactions and 15 genes.
The model file names no subsystems; reactions are grouped by the subsystem or pathway that their identifiers have in BiGG, VMH, KEGG or MetaCyc, so a group may be only a fragment of its pathway.

1. Acetaldehyde reversible transport (ACALDt)
   Acetaldehyde [extracellular space] <=> Acetaldehyde [cytosol]
   Genes: none (spontaneous)
   MetaNetX MNXR95212

2. L arganine reversible transport via proton symport (ARGt2r)
   L-Arginine [extracellular space] + H+ [extracellular space] => L-Arginine [cytosol] + H+ [cytosol]
   Genes: ZS_bin_11_GM000629 or (ZS_bin_11_GM000415 and ZS_bin_11_GM000417)
   MetaNetX MNXR95953

3. Benzoate transport (diffusion) (BZt)
   Benzoate [extracellular space] <=> Benzoate [cytosol]
   Genes: none (spontaneous)
   Rhea 32811, 32812; MetaNetX MNXR96370

4. CO2 transporter via diffusion (CO2t)
   CO2 [extracellular space] <=> CO2 [cytosol]
   Genes: none (spontaneous)
   MetaNetX MNXR96810

5. Deoxyribose transport via ABC system (DRIBabc)
   ATP [cytosol] + Deoxyribose [extracellular space] + H2O [cytosol] => ADP [cytosol] + Deoxyribose [cytosol] + H+ [cytosol] + Phosphate [cytosol]
   Genes: ZS_bin_11_GM000630 and ZS_bin_11_GM000631
   MetaNetX MNXR97782

6. Iron  II  transport (FE2t)
   Fe2+ [extracellular space] => Fe2+ [cytosol]
   Genes: ZS_bin_11_GM000035 or ZS_bin_11_GM000201 or ZS_bin_11_GM000584
   Rhea 28486, 28487; MetaNetX MNXR99505

7. H2O transport via diffusion (H2Ot)
   H2O [extracellular space] <=> H2O [cytosol]
   Genes: none (spontaneous)
   Rhea 29667, 29668; MetaNetX MNXR98641

8. L lysine reversible transport via proton symport (LYSt2r)
   H+ [extracellular space] + L-Lysine [extracellular space] => H+ [cytosol] + L-Lysine [cytosol]
   Genes: ZS_bin_11_GM000629
   Rhea 28911, 28912; MetaNetX MNXR101266

9. LYStiDF (LYSt5r)
   L-Lysine [extracellular space] <=> L-Lysine [cytosol]
   Genes: ZS_bin_11_GM000629
   MetaNetX MNXR101269

10. Maltose transport in via proton symport (MALTt2)
   H+ [extracellular space] + Maltose [extracellular space] => H+ [cytosol] + Maltose [cytosol]
   MetaNetX MNXR101365

11. Nicotinic acid transport (NACt)
   Nicotinate [extracellular space] <=> Nicotinate [cytosol]
   Genes: ZS_bin_11_GM001110
   MetaNetX MNXR101808

12. Sodium proton antiporter  HNA is 11 (NAt3_1)
   H+ [extracellular space] + Sodium [cytosol] => H+ [cytosol] + Sodium [extracellular space]
   Genes: ZS_bin_11_GM000300 or ZS_bin_11_GM000909 or ZS_bin_11_GM000975
   Rhea 29419, 29420; MetaNetX MNXR101803

13. Pantothenate reversible transport via proton symport (PNTOt2)
   H+ [extracellular space] + (R)-Pantothenate [extracellular space] => H+ [cytosol] + (R)-Pantothenate [cytosol]
   Genes: ZS_bin_11_GM000723
   MetaNetX MNXR103053

14. L proline reversible transport via proton symport (PROt2r)
   H+ [extracellular space] + L-Proline [extracellular space] => H+ [cytosol] + L-Proline [cytosol]
   Genes: ZS_bin_11_GM000248 or ZS_bin_11_GM000939
   Rhea 28963, 28964; MetaNetX MNXR103211

15. Na+/Proline-L symporter (PROt4)
   Sodium [extracellular space] + L-Proline [extracellular space] => Sodium [cytosol] + L-Proline [cytosol]
   Genes: ZS_bin_11_GM000248
   Rhea 28967, 28968; MetaNetX MNXR103197

Boundary reactions, cytosol, both ways: N-Acetyl-L-glutamate; D-Aspartate.

Boundary reactions, extracellular space, both ways: Glycolate; Nitric oxide.

Genes: ZS_bin_11_GM000629, ZS_bin_11_GM000415, ZS_bin_11_GM000417, ZS_bin_11_GM000630, ZS_bin_11_GM000631, ZS_bin_11_GM000035, ZS_bin_11_GM000201, ZS_bin_11_GM000584, ZS_bin_11_GM001110, ZS_bin_11_GM000300, ZS_bin_11_GM000909, ZS_bin_11_GM000975, ZS_bin_11_GM000723, ZS_bin_11_GM000248, ZS_bin_11_GM000939